Path2Models BMID000000140643: Glycerolipid metabolism
Organism: Terriglobus saanensis (strain ATCC BAA-1853 / DSM 23119 / SP1PR4)
6 reactions and 11 genes.
The model assigns no subsystems; reactions are grouped by the KEGG pathway of their KEGG reaction, so a group may be only a fragment of its pathway. Arrows are two-way because the pipeline did not curate directions.

reaction | equation | compartment | EC | gene rule | PMID
MNXR7806_i: acyl-CoA:1-acyl-sn-glycerol-3-phosphate 2-O-acyltransferase | a 1,2-diacylglycerol-3-phosphate + CoA <-> 1-acyl-sn-glycerol 3-phosphate + acyl-CoA | intracellular | 2.3.1.51 | AciPR4_0650 or AciPR4_0717 or AciPR4_4133 or MetaCyc_GHYY_726_MONOMER | -
MNXR6027_i: acyl-CoA:sn-glycerol-3-phosphate 1-O-acyltransferase | CoA + 1-acyl-sn-glycerol 3-phosphate <-> acyl-CoA + sn-glycerol 3-phosphate(2-) | intracellular | 2.3.1.15 | AciPR4_0321 or AciPR4_3137 | -
MNXR2771_i: ATP:glycerol 3-phosphotransferase | H(+) + sn-glycerol 3-phosphate(2-) + ADP <-> ATP + alditol | intracellular | 2.7.1.30 | AciPR4_3906 or MetaCyc_GHYY_3960_MONOMER | -
MNXR2452_i: sn-glycerol-3-phosphate phosphohydrolase | H2O + sn-glycerol 3-phosphate(2-) <-> alditol + phosphate | intracellular | 3.1.3.21 | AciPR4_3906 | -
MNXR36039_i: Digalactosyl-diacylglycerol galactohydrolase | 3-[alpha-D-galactosyl-(1->6)-beta-D-galactosyl]-1,2-diacyl-sn-glycerol + H2O <-> D-galactopyranose + 1,2-diacyl-3-beta-D-galactosyl-sn-glycerol | intracellular | 3.2.1.22 | AciPR4_1700 or AciPR4_2725 | -
MNXR1417_i: ATP:1,2-diacylglycerol 3-phosphotransferase | H(+) + a 1,2-diacylglycerol-3-phosphate + ADP <-> ATP + 1,2-diacyl-sn-glycerol | intracellular | 2.7.1.107 | MetaCyc_GHYY_1192_MONOMER | -